C_reinhardtii_iCre1355_auto (ankueken/network_reduction_by_balanced_complexes): Transport, Golgi
Organism: Chlamydomonas reinhardtii
14 reactions and 1 gene.

- H+ [Golgi Apparatus] -> H+ [cytosol]. proton transport, Golgi, no gene assigned.
- H+ [cytosol] + UDP [cytosol] -> UDP [Golgi Apparatus]. udp intracellular transport, golgi, no gene assigned.
- H+ [cytosol] -> H+ [Golgi Apparatus]. proton transport, Golgi, no gene assigned.
- UDP [Golgi Apparatus] -> H+ [cytosol] + UDP [cytosol]. udp intracellular transport, golgi, no gene assigned.
- trans-4-Hydroxy-L-proline (protein-linked) [cytosol] -> trans-4-Hydroxy-L-proline (protein-linked) [Golgi Apparatus]. protein-linked hydroxyproline transport (Golgi), no gene assigned.
- trans-4-Hydroxy-L-proline (protein-linked) [Golgi Apparatus] -> trans-4-Hydroxy-L-proline (protein-linked) [cytosol]. protein-linked hydroxyproline transport (Golgi), no gene assigned.
- S-Adenosyl-L-homocysteine [cytosol] -> S-Adenosyl-L-homocysteine [Golgi Apparatus]. S-Adenosylhomocysteine transport, Golgi, no gene assigned.
- S-Adenosyl-L-homocysteine [Golgi Apparatus] -> S-Adenosyl-L-homocysteine [cytosol]. S-Adenosylhomocysteine transport, Golgi, no gene assigned.
- S-Adenosyl-L-methionine [cytosol] -> S-Adenosyl-L-methionine [Golgi Apparatus]. S-Adenosyl-L-methionine transport (Golgi), no gene assigned.
- S-Adenosyl-L-methionine [Golgi Apparatus] -> S-Adenosyl-L-methionine [cytosol]. S-Adenosyl-L-methionine transport (Golgi), no gene assigned.
- UDP-L-arabinose [cytosol] -> UDP-L-arabinose [Golgi Apparatus]. UDP-arabinose transport (Golgi), no gene assigned.
- UDP-L-arabinose [Golgi Apparatus] -> UDP-L-arabinose [cytosol]. UDP-arabinose transport (Golgi), no gene assigned.
- UDP-galactose [cytosol] -> UDP-galactose [Golgi Apparatus]. UDP-galactose transporter, Golgi, encoded by Cre18.g748947.t1.1.
- UDP-galactose [Golgi Apparatus] -> UDP-galactose [cytosol]. UDP-galactose transporter, Golgi, encoded by Cre18.g748947.t1.1.